Caprolactam degradation - Cedecea neteri ND14a
KEGG pathway cen00930
Organism: Cedecea neteri ND14a (Prokaryotes > Bacteria > Enterobacteria > Cedecea)
Derived from the reference map by orthology, which does not show that the pathway is active here.
Class: Metabolism > Xenobiotics biodegradation and metabolism

[Reactions]
epsilon-Caprolactone => 6-Hydroxyhexanoic acid. epsilon-Caprolactone + H2O <=> 6-Hydroxyhexanoic acid (R03751, EC 3.1.1.83). Catalysed by epsilon-lactone hydrolase: LH86_06725, LH86_14025.
5-Carboxy-2-pentenoyl-CoA => (3S)-3-Hydroxyadipyl-CoA. 5-Carboxy-2-pentenoyl-CoA + H2O <=> (3S)-3-Hydroxyadipyl-CoA (R06942, EC 4.2.1.17). Catalysed by enoyl-CoA hydratase: LH86_15470; 3-hydroxyacyl-CoA dehydrogenase / enoyl-CoA hydratase / 3-hydroxybutyryl-CoA epimerase: fadJ (LH86_20475); 3-hydroxyacyl-CoA dehydrogenase / enoyl-CoA hydratase / 3-hydroxybutyryl-CoA epimerase / enoyl-CoA isomerase: fadB (LH86_06215).
(3S)-3-Hydroxyadipyl-CoA => 3-Oxoadipyl-CoA. (3S)-3-Hydroxyadipyl-CoA + NAD+ <=> 3-Oxoadipyl-CoA + NADH + H+ (R06941, EC 1.1.1.35). Catalysed by 3-hydroxyacyl-CoA dehydrogenase / enoyl-CoA hydratase / 3-hydroxybutyryl-CoA epimerase: fadJ; 3-hydroxyacyl-CoA dehydrogenase / enoyl-CoA hydratase / 3-hydroxybutyryl-CoA epimerase / enoyl-CoA isomerase: fadB.
